One subsystem of AGORA2 Escherichia coli O104 H4 str 2009EL 2071, a genome-scale metabolic model of Escherichia coli O104 H4 str 2009EL 2071, version 2.01: 5 reactions and 3 genes.

- CMP-N-acetyl-beta-neuraminate(2-) + ganglioside GM1 <-> CMP + GD1b + H+ in the cytosol. GD1b synthase, encoded by O3O_RS20575 or WP_000347235.1.
- N-Acetyl-D-galactosaminyl-1,4-beta-N-acetylneuraminyl-2,3-alpha-D- galactosyl-1,4-beta-D-glucosylceramide + CMP-N-acetyl-beta-neuraminate(2-) <-> CMP + GD2 + H+ in the cytosol. GD2 synthase, encoded by O3O_RS20575 or WP_000347235.1.
- CMP-N-acetyl-beta-neuraminate(2-) + GT1a <-> CMP + GQ1 + H+ in the cytosol. GQ1 synthase, encoded by WP_000347235.1 or O3O_RS20575.
- CMP-N-acetyl-beta-neuraminate(2-) + N-acetylneuraminosyl-D-galactosyl-N-acetyl-D-galactosaminyl-(N-acetylneuraminosyl)-D-galactosyl-D-glucosylceramide dianion <-> CMP + GT1b + H+ in the cytosol. GT1b synthase, encoded by O3O_RS20575 or WP_000347235.1.
- GT1b + H2O -> N-acetylneuraminate + GD1b in the cytosol. Sialidase, Cytosol (Neu2), encoded by WP_000871517.1.

Subsystem: O-glycan degradation